459 (emmaatlls/git_repository_emma): Metabolite Repair
Organism: an organism or community that the file does not name
6 reactions and 1 gene.
The model file names no subsystems; reactions are grouped by the subsystem or pathway that their identifiers have in BiGG, VMH, KEGG or MetaCyc, so a group may be only a fragment of its pathway.

1. NADH hydratase (NADHHR)
   H2O + NADH → (R)-NADHX  (cytosol)
   Genes: none (spontaneous)

2. NADHX epimerase (NADHXE)
   Adenosine 5'-(3-{5-[(2S)-5-carbamoyl-2-hydroxy-3,4-dihydropyridin-1-yl]-5-deoxy-?-D-ribofuranosyl} dihydrogen diphosphate) ⇌ (R)-NADHX  (cytosol)
   Genes: FOINLA_04325

3. NADHX dehydratase (NADHXD)
   ADP + Adenosine 5'-(3-{5-[(2S)-5-carbamoyl-2-hydroxy-3,4-dihydropyridin-1-yl]-5-deoxy-?-D-ribofuranosyl} dihydrogen diphosphate) → AMP + H+ + NADH + Phosphate  (cytosol)
   Genes: FOINLA_04325

4. NADPH hydratase (NADPHHR)
   H2O + NADPH → (R)-NADPHX  (cytosol)
   Genes: none (spontaneous)

5. NADPHX epimerase (NADPHXE)
   (R)-NADPHX ⇌ (S)-NADPHX  (cytosol)
   Genes: FOINLA_04325

6. NADPHX dehydratase (NADPHXD)
   ADP + (S)-NADPHX → AMP + H+ + NADPH + Phosphate  (cytosol)
   Genes: FOINLA_04325